ArabidopsisJuvenileLeafModel (emilpaulitz/PCM): Glyoxylate and dicarboxylate metabolism/One carbon pool by folate
Organism: Arabidopsis thaliana
3 reactions and 5 genes.

1. Formate--tetrahydrofolate ligase, EC 6.3.4.3
   formate + tetrahydrofolate + ATP <=> phosphate + 3 H+ + ADP + N10-formyl-THF  (cytoplasm)
   Genes: AT4G00600 or AT3G12290 or AT2G38660 or EMB3127 [AT4G00620] or THFS [AT1G50480]

2. Formate--tetrahydrofolate ligase, EC 6.3.4.3
   tetrahydrofolate + formate + ATP <=> N10-formyl-THF + phosphate + 3 H+ + ADP  (plastid)
   Genes: AT4G00600 or AT3G12290 or AT2G38660 or EMB3127 [AT4G00620] or THFS [AT1G50480]

3. Methenyltetrahydrofolate cyclohydrolase, EC 3.5.4.9
   H+ + N10-formyl-THF => 5,10-methenyl-THF + H2O  (mitochondrion)